AGORA2 Salmonella enterica subsp enterica serovar Montevideo str SARB30: ROS detoxification
Organism: Salmonella enterica subsp enterica serovar Montevideo str SARB30
3 reactions and 8 genes.

- 2 H+ + 2 superoxide => Hydrogen peroxide + O2 in the cytosol. Superoxide Dismutase (EC 1.15.1.1), encoded by SEEM030_RS39405 or (SEEM030_RS35030 or WP_000007294.1) or SEEM030_RS35075.
- Hydrogen peroxide + Reduced thioredoxin => 2 H2O + Oxidized thioredoxin in the cytosol. hydrogen peroxide reductase (thioredoxin) (EC 1.11.1.7), encoded by SEEM030_RS45825.
- 2 Hydrogen peroxide => 2 H2O + O2 in the cytosol. Hydrogen-Peroxide:Hydrogen-Peroxide Oxidoreductase Ec:1.11.1.6, encoded by (SEEM030_RS39165 or SEEM030_RS34560 or WP_000019118.1) or (SEEM030_RS39165 or SEEM030_RS34560 or WP_000019118.1).

Genes: SEEM030_RS39405, SEEM030_RS35030, WP_000007294.1, SEEM030_RS35075, SEEM030_RS45825, SEEM030_RS39165, SEEM030_RS34560, WP_000019118.1